# PRPP Biosynthesis (SMP0451130)

Organism: Prevotella timonensis CRIS 5C-B1
Category: Metabolite Pathway / Metabolic
Propagated by homology from SMP0000926

## Summary
The biosynthesis of phosphoribosyl pyrophosphate begins as a product of the pentose phosphate and D-ribose 5-phosphate interaction. When catalyzed with a phosphopentomutase, the product is a ribose 1-phosphate. Ribose 1-phosphate can interact spontaneously with ATP resulting in a release of hydrogen ion, ADP and a ribose 1,5-biphosphate. Ribose 1,5-biphosphate is then phosphorylated through a ribose 1,5-bisphosphokinase resulting in the release of ADP and phosphoribosyl pyrophosphate. Phosphoribosyl pyrophosphate will then participate in the purine nucleotides de novo biosynthesis pathway. Alternatively pentose phosphate and D-ribose 5-phosphate's interaction can be phosphorylated through an ATP driven ribose-phosphate diphosphokinase resulting in a release of a hydrogen ion, an AMP and a phosphoribosyl pyrophosphate which will again participate in the purine nucleotides de novo biosynthesis pathway.